Cardiolipin Biosynthesis CL(i-13:0/i-14:0/i-15:0/a-21:0) (SMP0057705, PW058630)

Organism: Homo sapiens
Category: Disease

Summary:
Cardiolipin (CL) is an important component of the inner mitochondrial membrane where it constitutes about 20% of the total lipid composition. It is essential for the optimal function of numerous enzymes that are involved in mitochondrial energy metabolism. (Wikipedia) Cardiolipin biosynthesis occurs mainly in the mitochondria, but there also exists an alternative synthesis route for CDP-diacylglycerol that takes place in the endoplasmic reticulum. This second route may supplement this pathway. All membrane-localized enzymes are coloured dark green in the image. First, dihydroxyacetone phosphate (or glycerone phosphate) from glycolysis is used by the cytosolic enzyme glycerol-3-phosphate dehydrogenase [NAD(+)] to synthesize sn-glycerol 3-phosphate. Second, the mitochondrial outer membrane enzyme glycerol-3-phosphate acyltransferase esterifies an acyl-group to the sn-1 position of sn-glycerol 3-phosphate to form 1-acyl-sn-glycerol 3-phosphate (lysophosphatidic acid or LPA). Third, the enzyme 1-acyl-sn-glycerol-3-phosphate acyltransferase converts LPA into phosphatidic acid (PA or 1,2-diacyl-sn-glycerol 3-phosphate) by esterifying an acyl-group to the sn-2 position of the glycerol backbone. PA is then transferred to the inner mitochondrial membrane to continue cardiolipin synthesis. Fourth, magnesium-dependent phosphatidate cytidylyltransferase catalyzes the conversion of PA into CDP-diacylglycerol. Fifth, CDP-diacylglycerol--glycerol-3-phosphate 3-phosphatidyltransferase synthesizes phosphatidylglycerophosphate (PGP). Sixth, phosphatidylglycerophosphatase and protein-tyrosine phosphatase dephosphorylates PGP to form phosphatidylglycerol (PG). Last, cardiolipin synthase catalyzes the synthesis of cardiolipin by transferring a phosphatidyl group from a second CDP-diacylglycerol to PG. It requires a divalent metal cation cofactor. Newly synthesized cardiolipins undergo remodeling, a process carried out by the enzyme tafazzin. A mutated tafazzin gene disrupts this post-synthetic remodeling and causes Barth syndrome (BTHS), an X-linked human disease (PMID: 16973164). BTHS patients seem to lack acyl specificity and consequently, many potential cardiolipin species can exist (PMID: 16226238).

Proteins:
Phosphatidate cytidylyltransferase 2 (CDS2, O95674); Cardiolipin synthase (CRLS1, Q9UJA2); CDP-diacylglycerol--glycerol-3-phosphate 3-phosphatidyltransferase, mitochondrial (PGS1, Q32NB8); Glycerol-3-phosphate acyltransferase 1, mitochondrial (GPAM, Q9HCL2); Glycerol-3-phosphate dehydrogenase [NAD(+)], cytoplasmic (GPD1, P21695); Phosphatidylglycerophosphatase and protein-tyrosine phosphatase 1 (PTPMT1, Q8WUK0); 1-acyl-sn-glycerol-3-phosphate acyltransferase epsilon (AGPAT5, Q9NUQ2)

Metabolites:
CDP-DG(i-13:0/i-14:0); CDP-DG(i-15:0/a-21:0); CL(i-13:0/i-14:0/i-15:0/a-21:0); Coenzyme A; Cytidine monophosphate; Cytidine triphosphate; Dihydroxyacetone phosphate; Glycerol 3-phosphate; Hydrogen Ion; Isotetradecanoyl-CoA; Isotridecanoyl-CoA; LPA(i-13:0/0:0); NAD; NADH; PA(i-13:0/i-14:0); PG(i-13:0/i-14:0); PGP(i-13:0/i-14:0); Phosphate; Pyrophosphate; Water

Reactions and transport:
1. NADH + Dihydroxyacetone phosphate + Hydrogen Ion => NAD + Glycerol 3-phosphate; catalysed by Glycerol-3-phosphate dehydrogenase [NAD(+)], cytoplasmic (GPD1)
2. Isotridecanoyl-CoA + Glycerol 3-phosphate => Coenzyme A + LPA(i-13:0/0:0); catalysed by Glycerol-3-phosphate acyltransferase 1, mitochondrial (GPAM)
3. LPA(i-13:0/0:0) + Isotetradecanoyl-CoA => Coenzyme A + PA(i-13:0/i-14:0); catalysed by 1-acyl-sn-glycerol-3-phosphate acyltransferase epsilon (AGPAT5)
4. Cytidine triphosphate + PA(i-13:0/i-14:0) => CDP-DG(i-13:0/i-14:0) + Pyrophosphate; catalysed by Phosphatidate cytidylyltransferase 2 (CDS2); EC 2.7.7.41
5. CDP-DG(i-13:0/i-14:0) + Glycerol 3-phosphate => Cytidine monophosphate + PGP(i-13:0/i-14:0); catalysed by CDP-diacylglycerol--glycerol-3-phosphate 3-phosphatidyltransferase, mitochondrial (PGS1); EC 2.7.8.5
6. Water + PGP(i-13:0/i-14:0) => Phosphate + PG(i-13:0/i-14:0); catalysed by Phosphatidylglycerophosphatase and protein-tyrosine phosphatase 1 (PTPMT1)
7. CDP-DG(i-15:0/a-21:0) + PG(i-13:0/i-14:0) => Cytidine monophosphate + CL(i-13:0/i-14:0/i-15:0/a-21:0); catalysed by Cardiolipin synthase (CRLS1)

Linked pathways:
Glycolysis via Dihydroxyacetone phosphate

References:
PMID 16678169, PMID 21173190, PMID 22409430, PMID 18238778, PMID 16460752, PMID 24549054, PMID 7772607, PMID 14702039, PMID 17974005